Cardiolipin Biosynthesis CL(20:4(5Z,8Z,11Z,14Z)/18:0/22:5(4Z,7Z,10Z,13Z,16Z)/18:2(9Z,12Z)) (SMP0238680)

Organism: Homo sapiens
Category: Metabolite Pathway / Metabolic

Description:
Cardiolipin (CL) is an important component of the inner mitochondrial membrane where it constitutes about 20% of the total lipid composition. It is essential for the optimal function of numerous enzymes that are involved in mitochondrial energy metabolism (Wikipedia). Cardiolipin biosynthesis occurs mainly in the mitochondria, but there also exists an alternative synthesis route for CDP-diacylglycerol that takes place in the endoplasmic reticulum. This second route may supplement this pathway. All membrane-localized enzymes are coloured dark green in the image. First, dihydroxyacetone phosphate (or glycerone phosphate) from glycolysis is used by the cytosolic enzyme glycerol-3-phosphate dehydrogenase [NAD(+)] to synthesize sn-glycerol 3-phosphate. Second, the mitochondrial outer membrane enzyme glycerol-3-phosphate acyltransferase esterifies an acyl-group to the sn-1 position of sn-glycerol 3-phosphate to form 1-acyl-sn-glycerol 3-phosphate (lysophosphatidic acid or LPA). Third, the enzyme 1-acyl-sn-glycerol-3-phosphate acyltransferase converts LPA into phosphatidic acid (PA or 1,2-diacyl-sn-glycerol 3-phosphate) by esterifying an acyl-group to the sn-2 position of the glycerol backbone. PA is then transferred to the inner mitochondrial membrane to continue cardiolipin synthesis. Fourth, magnesium-dependent phosphatidate cytidylyltransferase catalyzes the conversion of PA into CDP-diacylglycerol. Fifth, CDP-diacylglycerol--glycerol-3-phosphate 3-phosphatidyltransferase synthesizes phosphatidylglycerophosphate (PGP). Sixth, phosphatidylglycerophosphatase and protein-tyrosine phosphatase dephosphorylates PGP to form phosphatidylglycerol (PG). Last, cardiolipin synthase catalyzes the synthesis of cardiolipin by transferring a phosphatidyl group from a second CDP-diacylglycerol to PG. It requires a divalent metal cation cofactor.

Proteins:
Glycerol-3-phosphate dehydrogenase [NAD(+)], cytoplasmic (GPD1, P21695); 1-Acyl-sn-glycerol-3-phosphate acyltransferase epsilon (AGPAT5, Q9NUQ2); Phosphatidate cytidylyltransferase 2 (CDS2, O95674); CDP-diacylglycerol--glycerol-3-phosphate 3-phosphatidyltransferase, mitochondrial (PGS1, Q32NB8); Phosphatidylglycerophosphatase and protein-tyrosine phosphatase 1 (PTPMT1, Q8WUK0); Cardiolipin synthase (CRLS1, Q9UJA2); Glycerol-3-phosphate acyltransferase

Genes in the diagram:
GPAM

Metabolites:
Arachidonyl-CoA; CDP-DG(20:4(5Z,8Z,11Z,14Z)/18:0); CDP-DG(22:5(4Z,7Z,10Z,13Z,16Z)/18:2(9Z,12Z)); Coenzyme A; Cytidine monophosphate; Cytidine triphosphate; Dihydroxyacetone phosphate; Glycerol 3-phosphate; Hydrogen Ion; LysoPA(20:4(5Z,8Z,11Z,14Z)/0:0); NAD; NADH; PA(20:4(5Z,8Z,11Z,14Z)/18:0); PG(16:0/16:0); PGP(20:4(5Z,8Z,11Z,14Z)/18:0); Phosphate; Pyrophosphate; Stearoyl-CoA; Water

Reactions among these elements:
1. Dihydroxyacetone phosphate + NADH => Glycerol 3-phosphate + NAD; catalyst: Glycerol-3-phosphate dehydrogenase [NAD(+)], cytoplasmic (GPD1)
2. Arachidonyl-CoA + Glycerol 3-phosphate => Coenzyme A + LysoPA(20:4(5Z,8Z,11Z,14Z)/0:0); catalyst: Glycerol-3-phosphate acyltransferase (GPAM)
3. LysoPA(20:4(5Z,8Z,11Z,14Z)/0:0) + Stearoyl-CoA => PA(20:4(5Z,8Z,11Z,14Z)/18:0) + Coenzyme A; catalyst: 1-Acyl-sn-glycerol-3-phosphate acyltransferase epsilon (AGPAT5)
4. Cytidine triphosphate + PA(20:4(5Z,8Z,11Z,14Z)/18:0) => Pyrophosphate + CDP-DG(20:4(5Z,8Z,11Z,14Z)/18:0); catalyst: Phosphatidate cytidylyltransferase 2 (CDS2)
5. CDP-DG(20:4(5Z,8Z,11Z,14Z)/18:0) + Glycerol 3-phosphate => PGP(20:4(5Z,8Z,11Z,14Z)/18:0) + Cytidine monophosphate; catalyst: CDP-diacylglycerol--glycerol-3-phosphate 3-phosphatidyltransferase, mitochondrial (PGS1)

References:
PMID 16678169, PMID 21173190, PMID 22409430, PMID 18238778, PMID 24549054, PMID 7772607, PMID 14702039, PMID 17974005